Cardiolipin Biosynthesis CL(20:4(5Z,8Z,11Z,14Z)/18:1(11Z)/20:4(5Z,8Z,11Z,14Z)/22:6(4Z,7Z,10Z,13Z,16Z,19Z)) (SMP0072061, PW073077)

Organism: Mus musculus
Category: Metabolic

Summary:
Cardiolipin (CL) is an important component of the inner mitochondrial membrane where it constitutes about 20% of the total lipid composition. It is essential for the optimal function of numerous enzymes that are involved in mitochondrial energy metabolism (Wikipedia). Cardiolipin biosynthesis occurs mainly in the mitochondria, but there also exists an alternative synthesis route for CDP-diacylglycerol that takes place in the endoplasmic reticulum. This second route may supplement this pathway. All membrane-localized enzymes are coloured dark green in the image. First, dihydroxyacetone phosphate (or glycerone phosphate) from glycolysis is used by the cytosolic enzyme glycerol-3-phosphate dehydrogenase [NAD(+)] to synthesize sn-glycerol 3-phosphate. Second, the mitochondrial outer membrane enzyme glycerol-3-phosphate acyltransferase esterifies an acyl-group to the sn-1 position of sn-glycerol 3-phosphate to form 1-acyl-sn-glycerol 3-phosphate (lysophosphatidic acid or LPA). Third, the enzyme 1-acyl-sn-glycerol-3-phosphate acyltransferase converts LPA into phosphatidic acid (PA or 1,2-diacyl-sn-glycerol 3-phosphate) by esterifying an acyl-group to the sn-2 position of the glycerol backbone. PA is then transferred to the inner mitochondrial membrane to continue cardiolipin synthesis. Fourth, magnesium-dependent phosphatidate cytidylyltransferase catalyzes the conversion of PA into CDP-diacylglycerol. Fifth, CDP-diacylglycerol--glycerol-3-phosphate 3-phosphatidyltransferase synthesizes phosphatidylglycerophosphate (PGP). Sixth, phosphatidylglycerophosphatase and protein-tyrosine phosphatase dephosphorylates PGP to form phosphatidylglycerol (PG). Last, cardiolipin synthase catalyzes the synthesis of cardiolipin by transferring a phosphatidyl group from a second CDP-diacylglycerol to PG. It requires a divalent metal cation cofactor.

Proteins:
Glycerol-3-phosphate acyltransferase 1, mitochondrial (Gpam, Q61586); Phosphatidylglycerophosphatase and protein-tyrosine phosphatase 1 (Ptpmt1, Q66GT5); CDP-diacylglycerol--glycerol-3-phosphate 3-phosphatidyltransferase, mitochondrial (Pgs1, Q8BHF7); Phosphatidate cytidylyltransferase 2 (Cds2, Q99L43); 1-acyl-sn-glycerol-3-phosphate acyltransferase epsilon (Agpat5, Q9D1E8); Cardiolipin synthase (CMP-forming) (Crls1, Q80ZM8); Glycerol-3-phosphate dehydrogenase [NAD(+)], cytoplasmic (Gpd1, P13707)

Metabolites:
Arachidonyl-CoA; CDP-DG(20:4(5Z,8Z,11Z,14Z)/18:1(11Z)); CDP-DG(20:4(5Z,8Z,11Z,14Z)/22:6(4Z,7Z,10Z,13Z,16Z,19Z)); CL(20:4(5Z,8Z,11Z,14Z)/18:1(11Z)/20:4(5Z,8Z,11Z,14Z)/22:6(4Z,7Z,10Z,13Z,16Z,19Z)); Coenzyme A; Cytidine monophosphate; Cytidine triphosphate; Dihydroxyacetone phosphate; Glycerol 3-phosphate; Hydrogen Ion; LPA(20:4(5Z,8Z,11Z,14Z)/0:0); NAD; NADH; PA(20:4(5Z,8Z,11Z,14Z)/18:1(11Z)); PG(20:4(5Z,8Z,11Z,14Z)/18:1(11Z)); PGP(20:4(5Z,8Z,11Z,14Z)/18:1(11Z)); Phosphate; Pyrophosphate; Water; cis-Vaccenoyl-CoA

Reactions:
1. NADH + Dihydroxyacetone phosphate + Hydrogen Ion => NAD + Glycerol 3-phosphate; enzyme: Glycerol-3-phosphate dehydrogenase [NAD(+)], cytoplasmic (Gpd1)
2. Arachidonyl-CoA + Glycerol 3-phosphate => Coenzyme A + LPA(20:4(5Z,8Z,11Z,14Z)/0:0); enzyme: Glycerol-3-phosphate acyltransferase 1, mitochondrial (Gpam)
3. LPA(20:4(5Z,8Z,11Z,14Z)/0:0) + cis-Vaccenoyl-CoA => Coenzyme A + PA(20:4(5Z,8Z,11Z,14Z)/18:1(11Z)); enzyme: 1-acyl-sn-glycerol-3-phosphate acyltransferase epsilon (Agpat5)
4. Transport: PA(20:4(5Z,8Z,11Z,14Z)/18:1(11Z)) [Mitochondrial Outer Membrane] => PA(20:4(5Z,8Z,11Z,14Z)/18:1(11Z)) [Mitochondrial Inner Membrane]
5. Cytidine triphosphate + PA(20:4(5Z,8Z,11Z,14Z)/18:1(11Z)) => CDP-DG(20:4(5Z,8Z,11Z,14Z)/18:1(11Z)) + Pyrophosphate; enzyme: Phosphatidate cytidylyltransferase 2 (Cds2); EC 2.7.7.41
6. CDP-DG(20:4(5Z,8Z,11Z,14Z)/18:1(11Z)) + Glycerol 3-phosphate => Cytidine monophosphate + PGP(20:4(5Z,8Z,11Z,14Z)/18:1(11Z)); enzyme: CDP-diacylglycerol--glycerol-3-phosphate 3-phosphatidyltransferase, mitochondrial (Pgs1); EC 2.7.8.5
7. Water + PGP(20:4(5Z,8Z,11Z,14Z)/18:1(11Z)) => Phosphate + PG(20:4(5Z,8Z,11Z,14Z)/18:1(11Z)); enzyme: Phosphatidylglycerophosphatase and protein-tyrosine phosphatase 1 (Ptpmt1)
8. CDP-DG(20:4(5Z,8Z,11Z,14Z)/22:6(4Z,7Z,10Z,13Z,16Z,19Z)) + PG(20:4(5Z,8Z,11Z,14Z)/18:1(11Z)) => Cytidine monophosphate + CL(20:4(5Z,8Z,11Z,14Z)/18:1(11Z)/20:4(5Z,8Z,11Z,14Z)/22:6(4Z,7Z,10Z,13Z,16Z,19Z)); enzyme: Cardiolipin synthase (CMP-forming) (Crls1)

Linked pathways:
Glycolysis via Dihydroxyacetone phosphate